Inositol phosphate metabolism in [Clostridium] sp. AT4 (metagenomic species pangenome msp_0066)
Subsystem of Gut microbiome atlas model msp_0066, a genome-scale metabolic model of [Clostridium] sp. AT4 (metagenomic species pangenome msp_0066). It holds 3 reactions.
The model file names no subsystems; reactions are grouped by the subsystem or pathway that their identifiers have in BiGG, VMH, KEGG or MetaCyc, so a group may be only a fragment of its pathway.

reaction | equation | compartment | EC | gene rule | PMID
rxn00881: myo-Inositol 1-phosphate phosphahydrolase | H2O + Inositol 1-phosphate -> Phosphate + H+ + L-Inositol | cytosol | 3.1.3.25 | - | -
rxn00882: myo-Inositol 4-phosphate phosphahydrolase | H2O + Inositol 4-phosphate -> Phosphate + H+ + L-Inositol | cytosol | 3.1.3.25 | - | -
rxn03023: ATP:5-dehydro-2-deoxy-D-gluconate 6-phosphotransferase | ATP + 5-Dehydro-2-deoxy-D-gluconate -> ADP + DKHP | cytosol | 2.7.1.92 | - | -